AGORA2 Cutibacterium acnes HL096PA2: Citric acid cycle
Organism: Cutibacterium acnes HL096PA2
21 reactions and 25 genes.

reaction | equation | compartment | EC | gene rule | PMID
ACONTa: aconitase (half-reaction A, Citrate hydro-lyase) | Citrate <=> cis-Aconitate + H2O | cytosol | 4.2.1.3 | unknown gene and (HMPREF9338_RS09940 or WP_002517957.1) | -
ACONTb: aconitase (half-reaction B, Isocitrate hydro-lyase) | cis-Aconitate + H2O <=> Isocitrate | cytosol | 4.2.1.3 | unknown gene and (WP_002517957.1 or HMPREF9338_RS09940) | -
ICDHy: Isocitrate Dehydrogenase (NADP) | Isocitrate + NADP+ => 2-Oxoglutarate + CO2 + NADPH | cytosol | 1.1.1.42 | 765058.3.2448_10.peg or 765058.3.2448_10.peg | -
OOR2r: 2-oxoglutarate synthase (rev) | CO2 + Reduced ferredoxin + Succinyl-CoA <=> 2-Oxoglutarate + CoA + Oxidized ferredoxin + H+ | cytosol | 1.2.7.3 | 765058.3.2276_15.peg or 765058.3.2277_14.peg | -
r0163c: 2-oxoglutarate dehydrogenase | 2-Oxoglutarate + H+ + Thiamine diphosphate => 3-Carboxy-1-hydroxypropyl-ThPP + CO2 | cytosol | 1.2.4.2 | 765058.3.2244_11.peg | -
3CARLPDH: 3-Carboxy-1-hydroxypropyl-ThPP:lipoamide | 3-Carboxy-1-hydroxypropyl-ThPP + lipoamide <=> S-Succinyldihydrolipoamide + Thiamine diphosphate | cytosol | 1.2.4.2 | 765058.3.2244_11.peg | -
OAASr: Oxaloacetate synthase, reversible | Citrate + CoA + H+ <=> Acetyl-CoA + H2O + Oxaloacetate | cytosol | 2.3.3.1, 2.3.3.3, 4.1.3.7 | 765058.3.1271.peg or 765058.3.1527.peg | -
MDH: Malate Dehydrogenase | L-malate + NAD+ <=> H+ + NADH + Oxaloacetate | cytosol | 1.1.1.299, 1.1.1.37 | 765058.3.2444_38.peg | -
OAACLi: ITP oxaloacetate carboxy lyase adding ITP phosphoenolpyruvate forming, irreversible | ITP(3-) + Oxaloacetate => CO2 + IDP(3-) + Phosphoenolpyruvate | cytosol | - | HMPREF9338_RS10600 | -
PPCKr: phosphoenolpyruvate carboxykinase | ATP + Oxaloacetate <=> ADP + CO2 + Phosphoenolpyruvate | cytosol | 4.1.1.49 | - | -
SUCD4: succinate dehyrdogenase | FADH2 + Ubiquinone-8 <=> FAD + Ubiquinol-8 | cytosol | 1.3.99.1 | (HMPREF9338_RS09390 or HMPREF9338_RS06260) and (HMPREF9338_RS09395 or HMPREF9338_RS06255) | -
FRD2: fumarate reductase | Fumarate + Menaquinol 8 => Menaquinone 8 + Succinate | cytosol | 1.3.99.1 | 765058.3.1288_23.peg or 765058.3.1289_22.peg or 765058.3.1927_22.peg or 765058.3.1928_23.peg | -
SUCDimq: succinate dehydrogenase (irreversible) (menaquinone8) | Menaquinone 8 + Succinate => Fumarate + Menaquinol 8 | cytosol | - | 765058.3.1290_30.peg or 765058.3.1926_30.peg | -
FRD3: fumarate reductase | 2-Demethylmenaquinol 8 + Fumarate => 2-Demethylmenaquinone 8 + Succinate | cytosol | 1.3.99.1 | 765058.3.1288_23.peg or 765058.3.1289_22.peg or 765058.3.1927_22.peg or 765058.3.1928_23.peg | -
SUCD1i: succinate dehydrogenase | FAD + Succinate => FADH2 + Fumarate | cytosol | - | - | -
FRD7: fumarate reductase | Fumarate + Ubiquinol-8 => Ubiquinone-8 + Succinate | cytosol | 1.3.99.1 | - | -
SUCDi: succinate dehydrogenase (irreversible) | Ubiquinone-8 + Succinate => Fumarate + Ubiquinol-8 | cytosol | 1.3.5.2 | 765058.3.1290_30.peg or 765058.3.1926_30.peg | -
FUM: Fumarase | Fumarate + H2O <=> L-malate | cytosol | 4.2.1.2 | 765058.3.303_36.peg | -
ME1: malic enzyme (NAD) | L-malate + NAD+ => CO2 + NADH + Pyruvate | cytosol | 1.1.1.38 | HMPREF9338_RS03535 or HMPREF9338_RS09085 | -
SUCOAS: succinyl-CoA synthetase (ADP-forming) | ATP + CoA + Succinate <=> ADP + phosphate + Succinyl-CoA | cytosol | 6.2.1.5 | 765058.3.2428_21.peg or 765058.3.2429_20.peg | -
r0556ci: succinyl-CoA:enzyme N6-(dihydrolipoyl)lysine S-succinyltransferase, irreversible | dihydrolipoamide + Succinyl-CoA => S-Succinyldihydrolipoamide + CoA | cytosol | - | 765058.3.2244_11.peg | -

Genes: 765058.3.2244_11.peg, HMPREF9338_RS09940, WP_002517957.1, 765058.3.1288_23.peg, 765058.3.1289_22.peg, 765058.3.1927_22.peg, 765058.3.1928_23.peg, 765058.3.303_36.peg, 765058.3.2448_10.peg, 765058.3.2444_38.peg, HMPREF9338_RS03535, HMPREF9338_RS09085, HMPREF9338_RS10600, 765058.3.1271.peg, 765058.3.1527.peg, 765058.3.2276_15.peg, 765058.3.2277_14.peg, HMPREF9338_RS09390, HMPREF9338_RS06260, HMPREF9338_RS09395, HMPREF9338_RS06255, 765058.3.1290_30.peg, 765058.3.1926_30.peg, 765058.3.2428_21.peg, 765058.3.2429_20.peg